Fischerella-sp-NIES-3754 (paromita98/RECONSTRUCTION-OF-GENOME-SCALE-METABOLIC-MODEL): indole-3-acetate biosynthesis III (bacteria)
Organism: an organism or community that the file does not name
7 reactions.

reaction | equation | compartment | EC | gene rule | PMID
rxn00231_c0: Acetamide amidohydrolase | H2O + Acetamide => NH3 + Acetate | cytosol | 3.5.1.4 | - | -
rxn01843_c0: 2-phenylacetamide amidohydrolase | H2O + H+ + 2-Phenylacetamide => NH3 + PACT | cytosol | 3.5.1.4 | - | -
rxn02222_c0: Indole-3-acetamide amidohydrolase | H2O + Indole-3-acetamide => NH3 + Indoleacetate | cytosol | 3.5.1.4 | - | -
rxn02275_c0: 4-Guanidinobutanamide amidohydrolase | H2O + 4-Guanidinobutanamide => NH3 + 4-Guanidinobutanoate | cytosol | 3.5.1.4 | - | -
rxn03839_c0: AMID5 | H2O + Acrylamide => NH3 + Acrylate | cytosol | 3.5.1.4 | - | -
rxn03869_c0: Acylamide aminohydrolase | H2O + Benzamide => NH3 + Benzoate | cytosol | 3.5.1.4 | - | -
rxn06522_c0: Monocarboxylic acid amide amidohydrolase | H2O + Monocarboxylic acid amide => NH3 + Carboxylic acid | cytosol | 3.5.1.4 | - | -